One subsystem of 1440772.3 (emmamglass/PATHGENN), a genome-scale metabolic model of Streptococcus pyogenes STAB901: 9 reactions and 12 genes.
The model file names no subsystems; reactions are grouped by the subsystem or pathway that their identifiers have in BiGG, VMH, KEGG or MetaCyc, so a group may be only a fragment of its pathway.
The model names genes by KEGG entries, such as spm:spyM18_1100. These are probably homologs, not this organism's own genes.

reaction | equation | compartment | EC | gene rule | PMID
ATP:5-fluorodeoxyuridine 5'-phosphotransferase | Floxuridine + ATP <=> 5-Fluorodeoxyuridine monophosphate + ADP + H+ | cytosol | 2.7.1.21 | spm:spyM18_1100 | -
5'-deoxy-5-fluorocytidine aminohydrolase | 5'-Deoxy-5-fluorocytidine + H2O + H+ <=> Doxifluridine + NH3 | cytosol | 3.5.4.5 | spz:M5005_Spy0943 or sagp:V193_04415 | -
5-fluorouridine:phosphate alpha-D-ribosyltransferase | 5-FU + Ribose 1-phosphate => 5-Fluorouridine + Phosphate | cytosol | 2.4.2.3 | spy:SPy_1869 or psyt:DSAG12_03462 | -
ATP:5-fluorouridine 5'-phosphotransferase | ATP + 5-Fluorouridine <=> 5-Fluorouridine monophosphate + ADP + H+ | cytosol | 2.7.1.48 | spy:SPy_1368 or sds:SDEG_1288 | -
6-Methylthiopurine 5'-Monophosphate Ribonucleotide:Diphosphate Phospho-D-Ribosyltransferase | 6-Methylmercaptopurine + PRPP <=> 6-Methylthioinosine-5'-monophosphate + PPi + H+ | cytosol | 2.4.2.8 | spz:M5005_Spy0012 | -
6-Thioinosine 5'-Monophosphate:Diphosphate Phospho-D-Ribosyltransferase | Mercaptopurine + PRPP <=> 6-Thioinosine 5'-monophosphate + PPi + H+ | cytosol | 2.4.2.8 | spz:M5005_Spy0012 | -
6-thioinosine 5'-monophosphate:NAD+ oxidoreductase | H2O + NAD + 6-Thioinosine 5'-monophosphate <=> 6-Thioxanthine 5'-monophosphate + NADH + H+ | cytosol | 1.1.1.205 | spy:SPy_2206 or hwa:HQ_2382A | -
6-Thioxanthine 5'-Monophosphate:L-Glutamine Amido-Ligase (Amp-Forming) | 6-Thioxanthine 5'-monophosphate + H2O + ATP + L-Glutamine <=> 6-Thioguanosine monophosphate + PPi + AMP + L-Glutamate + 3 H+ | cytosol | 6.3.5.2 | spyh:L897_04545 or stz:SPYALAB49_000909 | -
6-Thioguanosine Monophosphate:Diphosphate Phospho-D-Ribosyltransferase | Thioguanine + PRPP <=> PPi + H+ + 6-Thioguanosine monophosphate | cytosol | 2.4.2.8 | spz:M5005_Spy0012 | -

Genes: spm:spyM18_1100, spz:M5005_Spy0943, sagp:V193_04415, spyh:L897_04545, stz:SPYALAB49_000909, spy:SPy_1869, psyt:DSAG12_03462, spy:SPy_1368, sds:SDEG_1288, spz:M5005_Spy0012, spy:SPy_2206, hwa:HQ_2382A

Subsystem: Drug metabolism - other enzymes